SRR9205751.asm1 (Gibbons-Lab/2021_microbiome_course_data): Riboflavin metabolism
Organism: an organism or community that the file does not name
3 reactions and 4 genes.
The model file names no subsystems; reactions are grouped by the subsystem or pathway that their identifiers have in BiGG, VMH, KEGG or MetaCyc, so a group may be only a fragment of its pathway.

reaction | equation | compartment | EC | gene rule | PMID
ACP1_FMN: Acid phosphatase (FMN) | FMN C17H19N4O9P + H2O -> Phosphate + Riboflavin C17H20N4O6 | cytosol | 3.1.3.102, 3.1.3.2 | k141_29_8 or k141_66_27 | -
GTPCII: GTP cyclohydrolase II | GTP + 3 H2O -> 2 5 Diamino 6 hydroxy 4 5 phosphoribosylamino pyrimidine + Formate + 2 H+ + Diphosphate | cytosol | - | k141_77_7 | -
DHPPDA: Diaminohydroxyphosphoribosylaminopyrimidine deaminase | 2 5 Diamino 6 hydroxy 4 5 phosphoribosylamino pyrimidine + H2O + H+ -> 5-Amino-6-(5'-phosphoribosylamino)uracil + Ammonium | cytosol | - | k141_38_235 | -

Genes: k141_29_8, k141_66_27, k141_38_235, k141_77_7